Gut microbiome atlas model msp_0022: Propanoate metabolism
Organism: Bacteroides finegoldii (metagenomic species pangenome msp_0022)
14 reactions.
The model file names no subsystems; reactions are grouped by the subsystem or pathway that their identifiers have in BiGG, VMH, KEGG or MetaCyc, so a group may be only a fragment of its pathway.

1. 3-Oxopropanoate:NADP+ oxidoreductase (decarboxylating,, EC 1.2.1.18
   NADP + CoA + 3-Oxopropanoate => NADPH + H+ + Malonyl-CoA  (cytosol)

2. Propinol adenylate:CoA ligase (AMP-forming), EC 6.2.1.1, 6.2.1.17
   CoA + Propionyladenylate => AMP + Propionyl-CoA  (cytosol)

3. Propanoate:CoA ligase (ADP-forming), EC 6.2.1.13
   ATP + CoA + Propionate <=> ADP + Phosphate + Propionyl-CoA  (cytosol)

4. acetyl-CoA:phosphate acetyltransferase, EC 2.3.1.8
   Phosphate + H+ + Propionyl-CoA <=> CoA + Propionyl phosphate  (cytosol)

5. ATP:acetate phosphotransferase, EC 2.7.2.1, 2.7.2.15
   ADP + Propionyl phosphate => ATP + H+ + Propionate  (cytosol)

6. Propanoyl-CoA:(acceptor) 2,3-oxidoreductase, EC 1.3.99.3
   Propionyl-CoA + Electron-transferring flavoprotein <=> Acrylyl-CoA + Reduced electron-transferring flavoprotein  (cytosol)

7. 2-oxobutanoate:ferredoxin 2-oxidoreductase (CoA-propanoylating), EC 1.2.7.1, 1.2.7.2
   CoA + 2-Oxobutyrate + 2 Oxidizedferredoxin <=> CO2 + 2 H+ + Propionyl-CoA + 2 Reducedferredoxin  (cytosol)

8. Glycerone-phosphate phospho-lyase, EC 4.2.3.3
   Glycerone-phosphate => Phosphate + H+ + 2-Oxopropanal  (cytosol)

9. aldose reductase (methylglyoxal), EC 1.1.1.-
   NADPH + H+ + 2-Oxopropanal => NADP + Acetol  (cytosol)

10. Propanoate:CoA ligase (AMP-forming), EC 6.2.1.1, 6.2.1.17
   PPi + Propionyladenylate => ATP + H+ + Propionate  (cytosol)

11. Acetoacetyl-CoA:acetate CoA-transferase, EC 2.8.3.8
   Acetate + Acetoacetyl-CoA <=> Acetyl-CoA + Acetoacetate  (cytosol)

12. Propane-1,2-diol:NAD+ oxidoreductase, EC 1.1.1.77
   NADH + H+ + L-Lactaldehyde => NAD + 1,2-Propanediol  (cytosol)

13. 3-Oxopropanoate:NAD+ oxidoreductase (decarboxylating,, EC 1.2.1.18
   NAD + CoA + 3-Oxo-2-methylpropanoate => NADH + H+ + L-methylmalonyl-CoA  (cytosol)

14. Acetyl-CoA:formate C-acetyltransferase, EC 2.3.1.54
   CoA + 2-Oxobutyrate => Formate + Propionyl-CoA  (cytosol)